One subsystem of AGORA2 Clostridium sp HGF2, a genome-scale metabolic model of Clostridium sp HGF2, version 2.01: 5 reactions and 4 genes.

- Coproporphyrinogen III + 2 H+ + O2 → 2 CO2 + 2 H2O + Protoporphyrinogen IX in the cytosol. Coproporphyrinogen Oxidase (O2 Required) (EC 1.3.3.3), encoded by HMPREF9406_RS19050.
- L-Glutamate 1-semialdehyde ⇌ 5-Amino-4-oxopentanoate in the cytosol. glutamate-1-semialdehyde aminotransferase (EC 5.4.3.8), encoded by HMPREF9406_RS18535.
- 2 5-Amino-4-oxopentanoate → 2 H2O + H+ + Porphobilinogen in the cytosol. Porphobilinogen Synthase (EC 4.2.1.24), encoded by HMPREF9406_RS18530.
- H2O + 4 Porphobilinogen → Hydroxymethylbilane + 4 Ammonium in the cytosol. Hydroxymethylbilane Synthase (EC 2.5.1.61, 4.3.1.8), encoded by HMPREF9406_RS18520.
- Hydroxymethylbilane → H2O + Uroporphyrinogen III in the cytosol. Uroporphyrinogen-Iii Synthase (EC 4.2.1.75), no gene assigned.

Genes: HMPREF9406_RS19050, HMPREF9406_RS18535, HMPREF9406_RS18520, HMPREF9406_RS18530

Subsystem: Heme synthesis